Cardiolipin Biosynthesis CL(18:4(6Z,9Z,12Z,15Z)/22:5(4Z,7Z,10Z,13Z,16Z)/18:1(9Z)/18:4(6Z,9Z,12Z,15Z)) (SMP0298584, PW304227)

Organism: Mus musculus
Category: Metabolite Pathway / Metabolic
Propagated by homology from PW222195

Reactions among these elements:
1. Dihydroxyacetone phosphate + NADH => Glycerol 3-phosphate + NAD; catalyst: Glycerol-3-phosphate dehydrogenase [NAD(+)], cytoplasmic (Gpd1)
2. Stearidonoyl-CoA + Glycerol 3-phosphate => Coenzyme A + LysoPA(18:4(6Z,9Z,12Z,15Z)/0:0); catalyst: Glycerol-3-phosphate acyltransferase (Gpam)
3. LysoPA(18:4(6Z,9Z,12Z,15Z)/0:0) + Osbondoyl-CoA => Coenzyme A + PA(18:4(6Z,9Z,12Z,15Z)/22:5(4Z,7Z,10Z,13Z,16Z)); catalyst: 1-Acyl-sn-glycerol-3-phosphate acyltransferase epsilon

Proteins:
Glycerol-3-phosphate dehydrogenase [NAD(+)], cytoplasmic (Gpd1, P13707); Glycerol-3-phosphate dehydrogenase [NAD(+)], cytoplasmic (Gpd1, Q5DTS5); 1-Acyl-sn-glycerol-3-phosphate acyltransferase epsilon (Agpat5, Q9D1E8); 1-acyl-sn-glycerol-3-phosphate acyltransferase epsilon (Agpat5, Q8CGN6); Phosphatidate cytidylyltransferase 2 (Cds2, Q99L43); Phosphatidate cytidylyltransferase 2 (Cds2, Q6NSU1); CDP-diacylglycerol--glycerol-3-phosphate 3-phosphatidyltransferase, mitochondrial (Pgs1, Q8BHF7); CDP-diacylglycerol--glycerol-3-phosphate 3-phosphatidyltransferase, mitochondrial (Pgs1, Q8R4R7); Phosphatidylglycerophosphatase and protein-tyrosine phosphatase 1 (Ptpmt1, Q66GT5); Phosphatidylglycerophosphatase and protein-tyrosine phosphatase 1 (Ptpmt1, Q9D622); Glycerol-3-phosphate acyltransferase; Cardiolipin synthase

Genes in the diagram:
Gpam, Crls1

Metabolites:
Coenzyme A; Cytidine monophosphate; Cytidine triphosphate; Dihydroxyacetone phosphate; Glycerol 3-phosphate; Hydrogen Ion; LysoPA(18:4(6Z,9Z,12Z,15Z)/0:0); NAD; NADH; Osbondoyl-CoA; PA(18:4(6Z,9Z,12Z,15Z)/22:5(4Z,7Z,10Z,13Z,16Z)); PG(16:0/16:0); Phosphate; Pyrophosphate; Stearidonoyl-CoA; Water

Summary:
Cardiolipin (CL) is an important component of the inner mitochondrial membrane where it constitutes about 20% of the total lipid composition. It is essential for the optimal function of numerous enzymes that are involved in mitochondrial energy metabolism (Wikipedia). Cardiolipin biosynthesis occurs mainly in the mitochondria, but there also exists an alternative synthesis route for CDP-diacylglycerol that takes place in the endoplasmic reticulum. This second route may supplement this pathway. All membrane-localized enzymes are coloured dark green in the image. First, dihydroxyacetone phosphate (or glycerone phosphate) from glycolysis is used by the cytosolic enzyme glycerol-3-phosphate dehydrogenase [NAD(+)] to synthesize sn-glycerol 3-phosphate. Second, the mitochondrial outer membrane enzyme glycerol-3-phosphate acyltransferase esterifies an acyl-group to the sn-1 position of sn-glycerol 3-phosphate to form 1-acyl-sn-glycerol 3-phosphate (lysophosphatidic acid or LPA). Third, the enzyme 1-acyl-sn-glycerol-3-phosphate acyltransferase converts LPA into phosphatidic acid (PA or 1,2-diacyl-sn-glycerol 3-phosphate) by esterifying an acyl-group to the sn-2 position of the glycerol backbone. PA is then transferred to the inner mitochondrial membrane to continue cardiolipin synthesis. Fourth, magnesium-dependent phosphatidate cytidylyltransferase catalyzes the conversion of PA into CDP-diacylglycerol. Fifth, CDP-diacylglycerol--glycerol-3-phosphate 3-phosphatidyltransferase synthesizes phosphatidylglycerophosphate (PGP). Sixth, phosphatidylglycerophosphatase and protein-tyrosine phosphatase dephosphorylates PGP to form phosphatidylglycerol (PG). Last, cardiolipin synthase catalyzes the synthesis of cardiolipin by transferring a phosphatidyl group from a second CDP-diacylglycerol to PG. It requires a divalent metal cation cofactor.

References:
PMID 3027100, PMID 3755721, PMID 3015943, PMID 1721057, PMID 16682971, PMID 16141072